Cardiolipin Biosynthesis CL(12:0/i-12:0/i-14:0/18:0) (PW194671)

Organism: Homo sapiens
Category: Metabolic

Description
Cardiolipin (CL) is an important component of the inner mitochondrial membrane where it constitutes about 20% of the total lipid composition. It is essential for the optimal function of numerous enzymes that are involved in mitochondrial energy metabolism (Wikipedia). Cardiolipin biosynthesis occurs mainly in the mitochondria, but there also exists an alternative synthesis route for CDP-diacylglycerol that takes place in the endoplasmic reticulum. This second route may supplement this pathway. All membrane-localized enzymes are coloured dark green in the image. First, dihydroxyacetone phosphate (or glycerone phosphate) from glycolysis is used by the cytosolic enzyme glycerol-3-phosphate dehydrogenase [NAD(+)] to synthesize sn-glycerol 3-phosphate. Second, the mitochondrial outer membrane enzyme glycerol-3-phosphate acyltransferase esterifies an acyl-group to the sn-1 position of sn-glycerol 3-phosphate to form 1-acyl-sn-glycerol 3-phosphate (lysophosphatidic acid or LPA). Third, the enzyme 1-acyl-sn-glycerol-3-phosphate acyltransferase converts LPA into phosphatidic acid (PA or 1,2-diacyl-sn-glycerol 3-phosphate) by esterifying an acyl-group to the sn-2 position of the glycerol backbone. PA is then transferred to the inner mitochondrial membrane to continue cardiolipin synthesis. Fourth, magnesium-dependent phosphatidate cytidylyltransferase catalyzes the conversion of PA into CDP-diacylglycerol. Fifth, CDP-diacylglycerol--glycerol-3-phosphate 3-phosphatidyltransferase synthesizes phosphatidylglycerophosphate (PGP). Sixth, phosphatidylglycerophosphatase and protein-tyrosine phosphatase dephosphorylates PGP to form phosphatidylglycerol (PG). Last, cardiolipin synthase catalyzes the synthesis of cardiolipin by transferring a phosphatidyl group from a second CDP-diacylglycerol to PG. It requires a divalent metal cation cofactor.

Reactions among these elements
1. Dihydroxyacetone phosphate + NADH => Glycerol 3-phosphate + NAD; catalysed by Glycerol-3-phosphate dehydrogenase [NAD(+)], cytoplasmic (GPD1)
2. Lauroyl-CoA + Glycerol 3-phosphate => Coenzyme A + LysoPA(12:0/0:0); catalysed by Glycerol-3-phosphate acyltransferase (GPAM), glycerol-3-phosphate acyltransferase

Proteins
Glycerol-3-phosphate dehydrogenase [NAD(+)], cytoplasmic (GPD1, P21695); 1-Acyl-sn-glycerol-3-phosphate acyltransferase epsilon (AGPAT5, Q9NUQ2); Phosphatidate cytidylyltransferase 2 (CDS2, O95674); CDP-diacylglycerol--glycerol-3-phosphate 3-phosphatidyltransferase, mitochondrial (PGS1, Q32NB8); Phosphatidylglycerophosphatase and protein-tyrosine phosphatase 1 (PTPMT1, Q8WUK0); Cardiolipin synthase (CRLS1, Q9UJA2); Glycerol-3-phosphate acyltransferase

Genes in the diagram
GPAM

Metabolites
Coenzyme A; Cytidine monophosphate; Cytidine triphosphate; Dihydroxyacetone phosphate; Glycerol 3-phosphate; Hydrogen Ion; Isododecanoyl-CoA; Lauroyl-CoA; LysoPA(12:0/0:0); NAD; NADH; PG(16:0/16:0); Phosphate; Pyrophosphate; Water

References
PMID 16678169, PMID 21173190, PMID 22409430, PMID 16460752